KBase model GCF_000723165.1: Glycine, serine and threonine metabolism
Organism: Janthinobacterium agaricidamnosum NBRC 102515 = DSM 9628
22 reactions and 30 genes.
The model file names no subsystems; reactions are grouped by the subsystem or pathway that their identifiers have in BiGG, VMH, KEGG or MetaCyc, so a group may be only a fragment of its pathway.

reaction | equation | compartment | EC | gene rule | PMID
rxn00337_c0: ATP:L-aspartate 4-phosphotransferase | ATP + L-Aspartate <-> ADP + 4-Phospho-L-aspartate | cytosol | 2.7.2.4 | GJA_RS14410 | -
rxn01643_c0: L-Aspartate-4-semialdehyde:NADP+ oxidoreductase (phosphorylating) | NADPH + H+ + 4-Phospho-L-aspartate -> NADP + Phosphate + L-Aspartate4-semialdehyde | cytosol | 1.2.1.11 | GJA_RS16790 | -
rxn01301_c0: L-Homoserine:NAD+ oxidoreductase | NAD + L-Homoserine <-> NADH + H+ + L-Aspartate4-semialdehyde | cytosol | 1.1.1.3 | GJA_RS16505 | -
rxn01302_c0: L-Homoserine:NADP+ oxidoreductase | NADP + L-Homoserine <-> NADPH + H+ + L-Aspartate4-semialdehyde | cytosol | 1.1.1.3 | GJA_RS16505 | -
rxn01102_c0: ATP:(R)-glycerate 3-phosphotransferase | ATP + Glycerate <-> ADP + H+ + 3-Phosphoglycerate | cytosol | 2.7.1.31 | GJA_RS15970 | -
rxn01101_c0: 3-Phospho-D-glycerate:NAD+ 2-oxidoreductase | NAD + 3-Phosphoglycerate <-> NADH + H+ + 3-Phosphonooxypyruvate | cytosol | 1.1.1.95 | GJA_RS12140 and GJA_RS08025 and GJA_RS13540 and GJA_RS00620 and GJA_RS00035 | -
rxn02914_c0: 3-Phosphoserine:2-oxoglutarate aminotransferase | 2-Oxoglutarate + phosphoserine <-> L-Glutamate + 3-Phosphonooxypyruvate | cytosol | 2.6.1.52 | GJA_RS19005 | -
rxn01300_c0: ATP:L-homoserine O-phosphotransferase | ATP + L-Homoserine <-> ADP + H+ + O-Phospho-L-homoserine | cytosol | 2.7.1.39 | GJA_RS21180 | -
rxn01069_c0: O-phospho-L-homoserine phosphate-lyase (adding water;L-threonine-forming) | H2O + O-Phospho-L-homoserine -> Phosphate + L-Threonine | cytosol | 4.2.3.1, 4.2.99.2 | GJA_RS11025 | -
rxn00737_c0: L-threonine ammonia-lyase (2-oxobutanoate-forming) | L-Threonine -> NH3 + 2-Oxobutyrate | cytosol | 4.3.1.19 | GJA_RS22560 and GJA_RS07280 | -
rxn01068_c0: L-Threonine:NAD+ oxidoreductase | NAD + L-Threonine <-> NADH + H+ + L-2-Amino-acetoacetate | cytosol | 1.1.1.103 | GJA_RS11015 | -
rxn00274_c0: Acetyl-CoA:glycine C-acetyltransferase | Acetyl-CoA + Glycine <-> CoA + L-2-Amino-acetoacetate | cytosol | 2.3.1.29 | GJA_RS11010 | -
rxn00541_c0: L-threonine acetaldehyde-lyase (glycine-forming) | L-Threonine <-> Glycine + Acetaldehyde | cytosol | 4.1.2.5 | GJA_RS10385 and GJA_RS24795 | -
rxn00692_c0: 5,10-Methylenetetrahydrofolate:glycine hydroxymethyltransferase | H2O + Glycine + 5-10-Methylenetetrahydrofolate <-> L-Serine + Tetrahydrofolate | cytosol | 2.1.2.1 | GJA_RS17705 | -
rxn00165_c0: L-serine ammonia-lyase | L-Serine -> NH3 + Pyruvate | cytosol | 4.2.1.13, 4.3.1.17, 4.3.1.19 | GJA_RS11020 | -
rxn01964_c0: L-serine hydro-lyase [adding 1-C-(indol-3-yl)glycerol 3-phosphate; L-tryptophan and glyceraldehyde-3-phosphate-forming] | L-Serine + Indoleglycerol phosphate -> H2O + L-Tryptophan + Glyceraldehyde3-phosphate | cytosol | 4.2.1.20 | GJA_RS16750 and GJA_RS16745 | -
rxn06600_c0: S-aminomethyldihydrolipoylprotein:(6S)-tetrahydrofolate aminomethyltransferase (ammonia-forming) | Tetrahydrofolate + S-Aminomethyldihydrolipoylprotein -> NH3 + 5-10-Methylenetetrahydrofolate + Dihydrolipolprotein | cytosol | 2.1.2.10 | GJA_RS13115 and GJA_RS13120 | -
rxn06493_c0: dihydrolipoylprotein:NAD+ oxidoreductase | NAD + Dihydrolipolprotein <-> NADH + H+ + Lipoylprotein | cytosol | 1.8.1.4 | GJA_RS00455 or (GJA_RS13125 and GJA_RS13120) or GJA_RS13120 | -
rxn06377_c0: glycine:lipoylprotein oxidoreductase (decarboxylating and acceptor-aminomethylating) | Glycine + H+ + Lipoylprotein -> CO2 + S-Aminomethyldihydrolipoylprotein | cytosol | 1.4.4.2 | GJA_RS13125 | -
rxn00420_c0: O-phospho-L-serine phosphohydrolase | H2O + phosphoserine -> Phosphate + L-Serine | cytosol | 3.1.3.3 | GJA_RS10020 and GJA_RS02410 | -
rxn00742_c0: L-cystathionine cysteine-lyase (deaminating; 2-oxobutanoate-forming) | H2O + Cystathionine -> NH3 + L-Cysteine + 2-Oxobutyrate | cytosol | 4.4.1.1 | GJA_RS09580 | -
rxn10770_c0: choline dehydrogenase | NAD + Choline <-> NADH + H+ + Betaine aldehyde | cytosol | 1.1.1.1 | GJA_RS24510 | -

Genes: GJA_RS11020, GJA_RS00455, GJA_RS13125, GJA_RS13120, GJA_RS14410, GJA_RS15970, GJA_RS17705, GJA_RS16505, GJA_RS16790, GJA_RS22560, GJA_RS07280, GJA_RS21180, GJA_RS10020, GJA_RS02410, GJA_RS11025, GJA_RS12140, GJA_RS08025, GJA_RS13540, GJA_RS00620, GJA_RS00035, GJA_RS13115, GJA_RS11015, GJA_RS09580, GJA_RS10385, GJA_RS24795, GJA_RS24510, GJA_RS16750, GJA_RS16745, GJA_RS11010, GJA_RS19005